Pantothenate and CoA biosynthesis - Capnocytophaga sp. FDAARGOS_737
KEGG pathway capf00770
Organism: Capnocytophaga sp. FDAARGOS_737 (Prokaryotes > Bacteria > Bacteroidota > Capnocytophaga)
Projected from a reference pathway through KEGG orthologs, so not all of it need apply to this organism.
Only part of this genome's gene assignments is listed here.
Class: Metabolism > Metabolism of cofactors and vitamins

Coenzyme A biosynthesis, pantothenate => CoA (module M00120, complete in this genome):
Step 1: Pantothenate => D-4'-Phosphopantothenate. ATP + Pantothenate <=> ADP + D-4'-Phosphopantothenate (R03018, EC 2.7.1.33). Catalysed by type III pantothenate kinase: FOC45_00890.
Step 2: D-4'-Phosphopantothenate => (R)-4'-Phosphopantothenoyl-L-cysteine. CTP + D-4'-Phosphopantothenate + L-Cysteine <=> CMP + Diphosphate + (R)-4'-Phosphopantothenoyl-L-cysteine (R04231, EC 6.3.2.5). Catalysed by phosphopantothenoylcysteine decarboxylase / phosphopantothenate---cysteine ligase: coaBC (FOC45_02770).
Step 3: (R)-4'-Phosphopantothenoyl-L-cysteine => Pantetheine 4'-phosphate. (R)-4'-Phosphopantothenoyl-L-cysteine <=> Pantetheine 4'-phosphate + CO2 (R03269, EC 4.1.1.36). Catalysed by phosphopantothenoylcysteine decarboxylase / phosphopantothenate---cysteine ligase: coaBC.
Step 4: Pantetheine 4'-phosphate <=> Dephospho-CoA. ATP + Pantetheine 4'-phosphate <=> Diphosphate + Dephospho-CoA (R03035, EC 2.7.7.3). Catalysed by pantetheine-phosphate adenylyltransferase: coaD (FOC45_07940).
Step 5: Dephospho-CoA => CoA. ATP + Dephospho-CoA <=> ADP + CoA (R00130, EC 2.7.1.24). Catalysed by dephospho-CoA kinase: FOC45_09895.

Pantothenate biosynthesis, valine/L-aspartate => pantothenate (module M00119, partly present):
Step 1: L-Valine <=> 3-Methyl-2-oxobutanoic acid. L-Valine + 2-Oxoglutarate <=> 3-Methyl-2-oxobutanoic acid + L-Glutamate (R01214, EC 2.6.1.42). Catalysed by branched-chain amino acid aminotransferase: FOC45_00560, FOC45_02940.
Step 2: 3-Methyl-2-oxobutanoic acid => 2-Dehydropantoate. 5,10-Methylenetetrahydrofolate + 3-Methyl-2-oxobutanoic acid + H2O <=> Tetrahydrofolate + 2-Dehydropantoate (R01226, EC 2.1.2.11). Catalysed by 3-methyl-2-oxobutanoate hydroxymethyltransferase: panB (FOC45_02555).
Step 3: 2-Dehydropantoate <=> (R)-Pantoate. Reaction R02472.
Step 4: New starting compound: L-Aspartate => beta-Alanine. L-Aspartate <=> beta-Alanine + CO2 (R00489, EC 4.1.1.11). Catalysed by aspartate 1-decarboxylase: FOC45_07235.
Step 5: (R)-Pantoate + beta-Alanine => Pantothenate. ATP + (R)-Pantoate + beta-Alanine <=> AMP + Diphosphate + Pantothenate (R02473, EC 6.3.2.1). Catalysed by pantoate--beta-alanine ligase: FOC45_02805.

Further reactions:
Pantetheine => Pantetheine 4'-phosphate. ATP + Pantetheine <=> ADP + Pantetheine 4'-phosphate (R02971, EC 2.7.1.33). Catalysed by type III pantothenate kinase: FOC45_00890.
N-((R)-Pantothenoyl)-L-cysteine => (R)-4'-Phosphopantothenoyl-L-cysteine. ATP + N-((R)-Pantothenoyl)-L-cysteine <=> ADP + (R)-4'-Phosphopantothenoyl-L-cysteine (R04391, EC 2.7.1.33). Catalysed by type III pantothenate kinase: FOC45_00890.

Modules complete in this genome:
Coenzyme A biosynthesis, pantothenate => CoA (M00120)
